DL (cumbof/muODE): guanine and guanosine salvage II
Organism: an organism or community that the file does not name
19 reactions and 4 genes.

1. Adenosine ribohydrolase (rxn00927_c0), EC 3.2.2.1
   H2O + Adenosine => Adenine + D-Ribose  (cytosol)
   Genes: CP102280_1_2275
   KEGG R01245; MetaNetX MNXR95459

2. Xanthosine ribohydrolase (rxn01545_c0), EC 3.2.2.1
   H2O + Xanthosine <=> D-Ribose + XAN  (cytosol)
   Genes: CP102280_1_2275
   KEGG R02143; MetaNetX MNXR105245

3. N-D-ribosylpurine ribohydrolase (rxn01683_c0), EC 3.2.2.1
   H2O + Nebularine <=> D-Ribose + Purine  (cytosol)
   Genes: CP102280_1_2275
   KEGG R02341; MetaNetX MNXR107451

4. N-D-ribosylpurine ribohydrolase (rxn15319_c0), EC 3.2.2.1
   H2O + Nebularine <=> Purine + beta-D-Ribofuranose  (cytosol)
   Genes: CP102280_1_2275

5. Adenosine ribohydrolase (rxn15162_c0), EC 3.2.2.1
   H2O + Adenosine <=> Adenine + beta-D-Ribofuranose  (cytosol)
   Genes: CP102280_1_2275

6. AMP:diphosphate phospho-D-ribosyltransferase (rxn00139_c0), EC 2.4.2.7
   PRPP + Adenine => PPi + H+ + AMP  (cytosol)
   Genes: CP102280_1_999
   KEGG R00190; MetaNetX MNXR95482

7. Guanosine ribohydrolase (rxn15229_c0), EC 3.2.2.1
   H2O + Guanosine <=> Guanine + beta-D-Ribofuranose  (cytosol)
   Genes: CP102280_1_2275

8. GMP:diphosphate 5-phospho-alpha-D-ribosyltransferase (rxn00915_c0), EC 2.4.2.7
   PRPP + Guanine => PPi + H+ + GMP  (cytosol)
   Genes: CP102280_1_999
   KEGG R01229; MetaNetX MNXR100409

9. Inosine ribohydrolase (rxn15248_c0), EC 3.2.2.1
   H2O + Inosine <=> HYXN + beta-D-Ribofuranose  (cytosol)
   Genes: CP102280_1_2275

10. IMP:diphosphate phospho-D-ribosyltransferase (rxn00836_c0), EC 2.4.2.8
   PRPP + HYXN => PPi + H+ + IMP  (cytosol)
   Genes: CP102280_1_71
   KEGG R01132; MetaNetX MNXR100752

11. Xanthosine ribohydrolase (rxn15307_c0), EC 3.2.2.1
   H2O + Xanthosine <=> XAN + beta-D-Ribofuranose  (cytosol)
   Genes: CP102280_1_2275

12. XMP:pyrophosphate phosphoribosyltransferase (rxn01544_c0), EC 2.4.2.22
   PRPP + XAN => PPi + H+ + XMP  (cytosol)
   Genes: CP102280_1_1102 or CP102280_1_71
   KEGG R02142; MetaNetX MNXR105243

13. N-Ribosylnicotinamide ribohydrolase (rxn00942_c0), EC 3.2.2.1
   H2O + N-Ribosylnicotinamide => H+ + D-Ribose + Nicotinamide  (cytosol)
   Genes: CP102280_1_2275
   KEGG R01273; MetaNetX MNXR106899

14. Guanosine ribohydrolase (rxn01226_c0), EC 3.2.2.1
   H2O + Guanosine => D-Ribose + Guanine  (cytosol)
   Genes: CP102280_1_2275
   KEGG R01677; MetaNetX MNXR100392

15. Inosine ribohydrolase (rxn01299_c0), EC 3.2.2.1
   H2O + Inosine => D-Ribose + HYXN  (cytosol)
   Genes: CP102280_1_2275
   KEGG R01770; MetaNetX MNXR100844

16. 6-thioinosine 5'-monophosphate:diphosphate phospho-D-ribosyltransferase (rxn11765_c0), EC 2.4.2.8
   PRPP + Mercaptopurine <=> PPi + 6-Thioinosine 5'-monophosphate  (cytosol)
   Genes: CP102280_1_71
   KEGG R08237; MetaNetX MNXR95099

17. 6-methylthiopurine 5'-monophosphate ribonucleotide:diphosphate phospho-D-ribosyltransferase (rxn11766_c0), EC 2.4.2.8
   PRPP + 6-Methylmercaptopurine => PPi + 6-Methylthioinosine-5'-monophosphate  (cytosol)
   Genes: CP102280_1_71
   KEGG R08238; MetaNetX MNXR111796

18. 6-thioguanosine monophosphate:diphosphate phospho-D-ribosyltransferase (rxn11773_c0), EC 2.4.2.8
   PRPP + Thioguanine <=> PPi + 6-Thioguanosine monophosphate  (cytosol)
   Genes: CP102280_1_71
   KEGG R08245; MetaNetX MNXR104799

19. N-ribosylnicotinamide ribohydrolase (rxn15165_c0), EC 3.2.2.1
   H2O + N-Ribosylnicotinamide => H+ + Nicotinamide + beta-D-Ribofuranose  (cytosol)
   Genes: CP102280_1_2275